AGORA2 Salmonella enterica subsp enterica serovar Agona str 12 A 06: Propanoate metabolism
Organism: Salmonella enterica subsp enterica serovar Agona str 12 A 06
16 reactions and 35 genes.

1. S Propane 1 2 diol dehydratase, EC 4.2.1.28
   (S)-propane-1,2-diol -> H2O + Propanal  (cytosol)
   Genes: (SA12_RS17605 or WP_001256899.1) or (SA12_RS17615 or WP_001090597.1) or (SA12_RS17610 or WP_000405048.1)
   MetaNetX MNXR7633

2. 2-Hydroxybutyrate:NAD+ Oxidoreductase, EC 1.1.1.27
   2-Hydroxybutyrate + NAD+ <-> 2-Oxobutanoate + H+ + NADH  (cytosol)
   Genes: SA12_RS08150
   Rhea 36374; KEGG R01000; MetaNetX MNXR94796

3. 2-Oxobutanoate formate lyase, EC 2.3.1.54
   2-Oxobutanoate + CoA -> Formate + Propanoyl-CoA  (cytosol)
   Genes: (SA12_RS07410 or SA12_RS15610 or SA12_RS14310) or SA12_RS14310
   MetaNetX MNXR3938

4. 2-Methylcitrate Synthase, EC 2.3.3.5
   H2O + Oxaloacetate + Propanoyl-CoA -> 2-methylcitrate(3-) + CoA + H+  (cytosol)
   Genes: (SA12_RS01765 or WP_000132749.1) or SA12_RS15190
   Rhea 23783; KEGG R00931; MetaNetX MNXR101417

5. 2-methylcitrate dehydratase, EC 4.2.1.79
   2-methylcitrate(3-) -> (Z)-but-2-ene-1,2,3-tricarboxylate + H2O  (cytosol)
   Genes: WP_000107078.1 or SA12_RS01770
   MetaNetX MNXR33677

6. 2-methylisocitrate dehydratase, EC 4.2.1.99
   (Z)-but-2-ene-1,2,3-tricarboxylate + H2O -> (2S,3R)-3-hydroxybutane-1,2,3-tricarboxylate  (cytosol)

7. methylisocitrate lyase, EC 4.1.3.30
   (2S,3R)-3-hydroxybutane-1,2,3-tricarboxylate <-> Pyruvate + Succinate  (cytosol)
   Genes: SA12_RS01760
   MetaNetX MNXR3442

8. Malonyl CoA pyruvate carboxytransferase
   Malonyl-CoA + Pyruvate <-> Acetyl-CoA + Oxaloacetate  (cytosol)
   Genes: SA12_RS20945
   MetaNetX MNXR14578

9. S 2 Methyl 3 oxopropanoyl CoA pyruvate carboxyltransferase
   (S)-methylmalonyl-CoA(5-) + Pyruvate <-> Oxaloacetate + Propanoyl-CoA  (cytosol)
   Genes: SA12_RS20945
   MetaNetX MNXR84576

10. Phosphate acetyltransferase, EC 2.3.1.8
   phosphate + Propanoyl-CoA -> CoA + Propanoyl phosphate  (cytosol)
   Genes: SA12_RS00855 or WP_000086692.1
   MetaNetX MNXR4501

11. Propionate kinase, EC 2.7.2.1
   ADP + Propanoyl phosphate <-> ATP + Propionate  (cytosol)
   Genes: (SA12_RS00860 or WP_000095689.1 or SA12_RS14305) or (SA12_RS14305 or WP_000120647.1 or WP_001001854.1) or SA12_RS17690 or (WP_001001854.1 or SA12_RS14305 or WP_000120647.1)
   MetaNetX MNXR4375

12. Acetate Coenzyme A Ligase (ADP-Forming), EC 6.2.1.13
   ATP + CoA + Propionate -> ADP + phosphate + Propanoyl-CoA  (cytosol)
   Genes: (WP_000010212.1 or SA12_RS01775) and (WP_000083877.1 or SA12_RS14695)
   MetaNetX MNXR95221

13. Acetyl Coenzyme A Synthase (Propionate), EC 6.2.1.17
   ATP + CoA + Propionate -> AMP + Propanoyl-CoA + Diphosphate  (cytosol)
   Genes: SA12_RS01775 or WP_000010212.1
   MetaNetX MNXR95222

14. 3-Hydroxypropionate Dehydrogenase, EC 1.1.1.59
   3-hydroxypropionate + NAD+ <-> H+ + 3-oxopropanoate + NADH  (cytosol)
   Genes: SA12_RS10185
   MetaNetX MNXR161

15. 3-Oxopropanoate:NADP+ oxidoreductase (decarboxylating, CoA-acetylating)
   CoA + 3-oxopropanoate + NADP+ <-> H+ + Malonyl-CoA + NADPH  (cytosol)
   Genes: SA12_RS08950 or WP_000799940.1 or WP_001289141.1
   MetaNetX MNXR8994

16. Acetoacetyl Coenzyme A:Acetate Coa-Transferase, EC 6.2.1.16
   Acetoacetate + ATP + CoA -> Acetoacetyl-CoA + AMP + Diphosphate  (cytosol)
   Genes: (SA12_RS11785 or WP_001532413.1) and unknown gene
   Rhea 16120; KEGG R01357; MetaNetX MNXR95136

Genes: SA12_RS17605, WP_001256899.1, SA12_RS17615, WP_001090597.1, SA12_RS17610, WP_000405048.1, SA12_RS08150, SA12_RS10185, SA12_RS11785, WP_001532413.1, WP_000010212.1, SA12_RS01775, WP_000083877.1, SA12_RS14695, SA12_RS20945, WP_000107078.1, SA12_RS01770, SA12_RS01760, SA12_RS01765, WP_000132749.1, SA12_RS15190, SA12_RS08950, WP_000799940.1, WP_001289141.1, SA12_RS07410, SA12_RS15610, SA12_RS14310, SA12_RS00860, WP_000095689.1, SA12_RS14305, WP_000120647.1, WP_001001854.1, SA12_RS17690, SA12_RS00855, WP_000086692.1